One subsystem of AGORA2 Salmonella enterica subsp enterica serovar Newport str CVM N1543, a genome-scale metabolic model of Salmonella enterica subsp enterica serovar Newport str CVM N1543, version 2.01: 13 reactions and 34 genes.

- 2-Hydroxy-3-oxoadipate + CO2 <-> 2-Oxoglutarate + glyoxylate + H+ in the cytosol. 2-Hydroxy-3-oxoadipate glyoxylate-lyase (carboxylating), encoded by SEEN543_RS01045.
- 2 glyoxylate + H+ -> 2-Hydroxy-3-oxopropanoate + CO2 in the cytosol. glyoxalate carboligase (EC 4.1.1.47), encoded by SEEN543_RS15945 or WP_001096868.1. MetaNetX MNXR2736.
- 3-hydroxypyruvate <-> 2-Hydroxy-3-oxopropanoate in the cytosol. hydroxypyruvate isomerase (EC 5.3.1.22), encoded by WP_000943591.1 or SEEN543_RS15950 or WP_001136888.1 or SEEN543_RS09955. MetaNetX MNXR3014.
- 2-Hydroxy-3-oxopropanoate + H+ + NADH -> D-glycerate + NAD+ in the cytosol. tartronate semialdehyde reductase irreversible, encoded by (SEEN543_RS07870 or SEEN543_RS15955 or WP_000765815.1 or WP_000178106.1) or (SEEN543_RS07870 or SEEN543_RS15955 or WP_000765815.1 or WP_000178106.1).
- ATP + D-glycerate -> D-Glycerate 2-phosphate + ADP + H+ in the cytosol. Glycerate Kinase (EC 2.7.1.165, 2.7.1.31), encoded by SEEN543_RS01710 or SEEN543_RS21025. KEGG R08572; MetaNetX MNXR100329.
- 2-Hydroxy-3-oxopropanoate + H+ + NADPH <-> D-glycerate + NADP+ in the cytosol. tartronate semialdehyde reductase, NADP (EC 1.1.1.60), encoded by (SEEN543_RS07870 or SEEN543_RS15955 or WP_000765815.1 or WP_000178106.1) or (SEEN543_RS15955 or SEEN543_RS07870 or WP_000765815.1 or WP_000178106.1). MetaNetX MNXR6034.
- glyoxylate + H2O + NAD+ -> 2 H+ + NADH + oxalate(2-) in the cytosol. Glyoxylate Oxidase, encoded by SEEN543_RS08720 or WP_000183994.1 or WP_000153505.1. MetaNetX MNXR100304.
- CoA + H+ + L-malate <-> Acetyl-CoA + glyoxylate + H2O in the cytosol. Glyoxylate synthase, reversible (EC 2.3.3.9), encoded by 858307.3.4086_44.peg. MetaNetX MNXR3388.
- Formamide + H2O -> Formate + Ammonium in the cytosol. formamidase (EC 3.5.1.49), no gene assigned.
- Formate + NAD+ -> CO2 + NADH in the cytosol. Formate Dehydrogenase (EC 1.2.1.2), encoded by SEEN543_RS21635 or SEEN543_RS21645 or SEEN543_RS21640 or (SEEN543_RS03890 or SEEN543_RS03885) or SEEN543_RS03900 or SEEN543_RS03895 or SEEN543_RS03880. Rhea 15988; KEGG R00519; MetaNetX MNXR99475.
- H+ + (S)-lactaldehyde + NADH <-> (S)-propane-1,2-diol + NAD+ in the cytosol. lacaldehyde reductase (S-propane-1,2-diol forming) (EC 1.1.1.77), encoded by (WP_000009249.1 or WP_000013570.1 or SEEN543_RS09605) or (WP_000009249.1 or SEEN543_RS09605 or WP_000013570.1). Rhea 15936; KEGG R02258; MetaNetX MNXR95714.
- 2-phosphonatoglycolate(3-) + H2O -> glycolate + phosphate in the cytosol. Phosphoglycolate Phosphatase (EC 3.1.3.18), encoded by SEEN543_RS06695 or WP_000359649.1. MetaNetX MNXR4193.
- L-tartrate -> H2O + Oxaloacetate in the cytosol. L(+)-tartrate dehydratase (EC 4.2.1.32), encoded by SEEN543_RS07365 or (SEEN543_RS17220 or SEEN543_RS08295 or SEEN543_RS07360). MetaNetX MNXR8544.

Genes: SEEN543_RS01045, SEEN543_RS21635, SEEN543_RS21645, SEEN543_RS21640, SEEN543_RS03890, SEEN543_RS03885, SEEN543_RS03900, SEEN543_RS03895, SEEN543_RS03880, SEEN543_RS15945, WP_001096868.1, SEEN543_RS08720, WP_000183994.1, WP_000153505.1, 858307.3.4086_44.peg, SEEN543_RS01710, SEEN543_RS21025, WP_000943591.1, SEEN543_RS15950, WP_001136888.1, SEEN543_RS09955, WP_000009249.1, WP_000013570.1, SEEN543_RS09605, SEEN543_RS06695, WP_000359649.1, SEEN543_RS07365, SEEN543_RS17220, SEEN543_RS08295, SEEN543_RS07360, SEEN543_RS07870, SEEN543_RS15955, WP_000765815.1, WP_000178106.1

Subsystem: Glyoxylate and dicarboxylate metabolism